Aminosugar metabolism in Ruminococcaceae nov ERR1022443
Subsystem of AGORA2 Ruminococcaceae nov ERR1022443, a genome-scale metabolic model of Ruminococcaceae nov ERR1022443, version 2.01. It holds 11 reactions and 13 genes.

1. N-Acetylglucosamine-6-Phosphate Deacetylase, EC 3.5.1.25
   N-acetyl-D-glucosamine 6-phosphate(2-) + Water => Acetate + D-Glucosamine 6-phosphate  (cytosol)
   Genes: ERR1022443.contigs.RAST.CDS.2407
   Rhea 22939; KEGG R02059; MetaNetX MNXR95528

2. Glucosamine-6-Phosphate Deaminase, EC 3.5.99.6
   D-Glucosamine 6-phosphate + Water => D-Fructose 6-phosphate + Ammonium  (cytosol)
   Genes: ERR1022443.contigs.RAST.CDS.1479
   Rhea 12175; KEGG R00765; MetaNetX MNXR99905

3. Glutamine-Fructose-6-Phosphate Transaminase, EC 2.6.1.16
   D-Fructose 6-phosphate + L-glutamine => D-Glucosamine 6-phosphate + L-glutamate  (cytosol)
   Genes: ERR1022443.contigs.RAST.CDS.2811 or ERR1022443.contigs.RAST.CDS.1472
   MetaNetX MNXR100107

4. Hexosaminidase, EC 3.2.1.52
   N,N-diacetylchitobiose + Water <=> 2 N-acetyl-D-glucosamine  (cytosol)
   Genes: ERR1022443.contigs.RAST.CDS.1492
   MetaNetX MNXR5635

5. UDP-N-Acetylglucosamine Diphosphorylase, EC 2.7.7.23
   N-Acetyl-D-glucosamine 1-phosphate + proton + UTP => Diphosphate + UDP-N-acetyl-alpha-D-glucosamine(2-)  (cytosol)
   Genes: (ERR1022443.contigs.RAST.CDS.1365 or ERR1022443.contigs.RAST.CDS.1805) and ERR1022443.contigs.RAST.CDS.1805
   MetaNetX MNXR105033

6. UDP-N-acetylglucosamine 2-epimerase, EC 5.1.3.14
   UDP-N-acetyl-alpha-D-glucosamine(2-) <=> UDP-N-acetyl-D-mannosamine  (cytosol)
   Genes: ERR1022443.contigs.RAST.CDS.2300
   MetaNetX MNXR55976

7. beta-1,4-N-acetylmannosaminyltransferase, EC 2.4.1.187
   UDP-N-acetyl-D-mannosamine + Undecaprenyl diphospho N-acetyl-glucosamine <=> N-Acetyl-beta-D-mannosaminyl-1,4-N-acetyl-D- glucosaminyldiphosphoundecaprenol + proton + UDP  (cytosol)
   Genes: ERR1022443.contigs.RAST.CDS.2299
   MetaNetX MNXR71097

8. UDP-N-acetyl-D-glucosamine 2-epimerase (Hydrolysis), EC 3.2.1.183, 5.1.3.14, 5.1.3.7
   Water + UDP-N-acetyl-alpha-D-glucosamine(2-) <=> N-acetyl-D-mannosamine + proton + UDP  (cytosol)
   Genes: ERR1022443.contigs.RAST.CDS.2300
   KEGG R00414; MetaNetX MNXR105025

9. N-Acetyl-D-Mannosamine Kinase, EC 2.7.1.60
   N-acetyl-D-mannosamine + ATP => N-acetyl-D-mannosamine 6-phosphate(2-) + ADP + proton  (cytosol)
   Genes: ERR1022443.contigs.RAST.CDS.503
   Rhea 25256; KEGG R02705; MetaNetX MNXR95805

10. UDP-N-Acetylglucosamine 4-Epimerase, EC 5.1.3.7
   UDP-N-acetyl-alpha-D-glucosamine(2-) <=> UDP-N-acetyl-D-galactosamine(2-)  (cytosol)
   Genes: ERR1022443.contigs.RAST.CDS.2584
   MetaNetX MNXR55978

11. UDP-N-acetylglucosamine 1-carboxyvinyltransferase (EC 2.5.1.7)
   Phosphoenolpyruvate + UDP-N-acetyl-alpha-D-glucosamine(2-) <=> hydrogenphosphate + UDP-N-acetyl-3-O-(1-carboxyvinyl)-D-glucosamine  (cytosol)
   Genes: ERR1022443.contigs.RAST.CDS.916 or ERR1022443.contigs.RAST.CDS.1182
   MetaNetX MNXR55980